Idiomarina_loihiensis_L2TR_SEED_model (yw595/SEED): Reactions with no subsystem (part 1 of 4)
Organism: Idiomarina loihiensis L2TR
563 reactions and 187 genes.

1. succinate dehyrdogenase (rxn10126)
   FADH2 + Ubiquinone-8 -> FAD + Ubiquinol-8  (cytosol)
   Genes: peg.1081 and peg.1082 and peg.1188 and peg.1189

2. (S)-Hydroxyhexanoyl-CoA hydro-lyase (rxn03250), EC 4.2.1.17
   (S)-Hydroxyhexanoyl-CoA <-> H2O + (2E)-Hexenoyl-CoA  (cytosol)
   Genes: (peg.1815) or (peg.61) or (peg.949)

3. acyl-CoA dehydrogenase (hexanoyl-CoA) (rxn10010), EC 1.3.99.3
   NADH + H+ + (2E)-Hexenoyl-CoA -> NAD + Hexanoyl-CoA  (cytosol)
   Genes: (peg.1419) or (peg.775)

4. NADPH:NAD+ oxidoreductase (B-specific) (rxn00083), EC 1.6.1.2
   NAD + NADPH <-> NADH + NADP  (cytosol)
   Genes: peg.406

5. FACOAL170(ISO) (rxn05252), EC 6.2.1.3
   ATP + CoA + H+ + fa11 -> PPi + AMP + fa11coa  (cytosol)
   Genes: (peg.150) or (peg.1753)

6. isoheptadecanoyl-1-acylglycerol-3-phosphate O-acyltransferase (rxn10214), EC 2.3.1.51
   fa11coa + 1-isoheptadecanoyl-sn-glycerol 3-phosphate -> CoA + 1,2-diisoheptadecanoyl-sn-glycerol 3-phosphate  (cytosol)
   Genes: peg.1959

7. isoheptadecanoyl-phosphatidate cytidylyltransferase (rxn10220), EC 2.7.7.41
   CTP + 1,2-diisoheptadecanoyl-sn-glycerol 3-phosphate <-> PPi + CDP-1,2-diisoheptadecanoylglycerol  (cytosol)
   Genes: peg.846

8. isoheptadecanoyl-CDPdiacylglycerol:sn-glycerol-3-phosphate 3-phosphatidyltransferase (rxn10259), EC 2.7.8.5
   Glycerol-3-phosphate + CDP-1,2-diisoheptadecanoylglycerol <-> CMP + Diisoheptadecanoylphosphatidylglycerophosphate  (cytosol)
   Genes: peg.740

9. isoheptadecanoyl-Phosphatidylglycerophosphate phosphohydrolase (rxn10265), EC 3.1.3.27
   H2O + Diisoheptadecanoylphosphatidylglycerophosphate -> Phosphate + H+ + Diisoheptadecanoylphosphatidylglycerol  (cytosol)
   Genes: peg.2126

10. isoheptadecanoyl-cardiolipin synthase (rxn10337)
   2 Diisoheptadecanoylphosphatidylglycerol <-> Glycerol + Isoheptadecanoylcardiolipin (B. subtilis)  (cytosol)
   Genes: peg.1810

11. Glycerophosphodiester phosphodiesterase (Glycerophosphoglycerol) (rxn08669), EC 3.1.4.46
   H2O + Glycerophosphoglycerol <-> Glycerol-3-phosphate + Glycerol  (cytosol)
   Genes: (peg.2149) or (peg.2290)

12. glycerol-3-phosphate acyltransferase (C14:1) (rxn08548), EC 2.3.1.15
   Glycerol-3-phosphate + Tetradecenoyl-ACP -> ACP + 1-tetradec-7-enoyl-sn-glycerol 3-phosphate  (cytosol)
   Genes: (peg.1595 and peg.1976) or (peg.254)

13. 2-methylpropionyl-CoA:[acyl-carrier-protein] transferase (rxn05408), EC 2.3.1.0
   Isobutyryl-CoA + ACP <-> CoA + isobutyryl-ACP  (cytosol)
   Genes: peg.1593

14. 2-methylpropionyl-ACP:malonyl-[acyl-carrier-protein] C-acyltransferase (decarboxylating) (rxn05409), EC 2.3.1.0
   H+ + Malonyl-acyl-carrierprotein- + isobutyryl-ACP -> CO2 + ACP + 4-methyl-3-oxo-pentanoyl-ACP  (cytosol)
   Genes: peg.1594

15. 2-methylbutanoyl-CoA:[acyl-carrier-protein] transferase (rxn05358), EC 2.3.1.0
   2-Methylbutyryl-CoA + ACP <-> CoA + 2-methylbutyryl-ACP  (cytosol)
   Genes: peg.1593

16. 4-methyl-3-oxo-hexanoyl-ACP:malonyl-[acyl-carrier-protein] C-acyltransferase (decarboxylating) (rxn05359), EC 2.3.1.0
   H+ + Malonyl-acyl-carrierprotein- + 2-methylbutyryl-ACP -> CO2 + ACP + 4-methyl-3-oxo-hexanoyl-ACP  (cytosol)
   Genes: peg.1594

17. 3-methylbutanoyl-CoA:[acyl-carrier-protein] transferase (rxn05383), EC 2.3.1.0
   Isovaleryl-CoA + ACP <-> CoA + isovaleryl-ACP  (cytosol)
   Genes: peg.1593

18. 3-methylbutanoyl-ACP:malonyl-[acyl-carrier-protein] C-acyltransferase (decarboxylating) (rxn05384), EC 2.3.1.0
   H+ + Malonyl-acyl-carrierprotein- + isovaleryl-ACP -> CO2 + ACP + 5-methyl-3-oxo-hexanoyl-ACP  (cytosol)
   Genes: peg.1594

19. 14-methyl-pentadecanoyl-ACP:[acyl-carrier-protein] transferase (rxn05456), EC 2.3.1.0
   CoA + 14-methyl-pentadecanoyl-ACP <-> fa6coa + ACP  (cytosol)
   Genes: peg.1593

20. isohexadecanoyl-1-acylglycerol-3-phosphate O-acyltransferase (rxn10219), EC 2.3.1.51
   fa6coa + 1-isohexadecanoyl-sn-glycerol 3-phosphate -> CoA + 1,2-diisohexadecanoyl-sn-glycerol 3-phosphate  (cytosol)
   Genes: peg.1959

21. isohexadecanoyl-phosphatidate cytidylyltransferase (rxn10225), EC 2.7.7.41
   CTP + 1,2-diisohexadecanoyl-sn-glycerol 3-phosphate <-> PPi + CDP-1,2-diisohexadecanoylglycerol  (cytosol)
   Genes: peg.846

22. isohexadecanoyl-CDPdiacylglycerol:sn-glycerol-3-phosphate 3-phosphatidyltransferase (rxn10264), EC 2.7.8.5
   Glycerol-3-phosphate + CDP-1,2-diisohexadecanoylglycerol <-> CMP + Diisohexadecanoylphosphatidylglycerophosphate  (cytosol)
   Genes: peg.740

23. isohexadecanoyl-Phosphatidylglycerophosphate phosphohydrolase (rxn10270), EC 3.1.3.27
   H2O + Diisohexadecanoylphosphatidylglycerophosphate -> Phosphate + H+ + Diisohexadecanoylphosphatidylglycerol  (cytosol)
   Genes: peg.2126

24. isohexadecanoyl-cardiolipin synthase (rxn10342)
   2 Diisohexadecanoylphosphatidylglycerol <-> Glycerol + Isohexadecanoylcardiolipin (B. subtilis)  (cytosol)
   Genes: peg.1810

25. anteisoheptadecanoyl-cardiolipin synthase (rxn10338)
   2 Dianteisoheptadecanoylphosphatidylglycerol <-> Glycerol + Anteisoheptadecanoylcardiolipin (B. subtilis)  (cytosol)
   Genes: peg.1810

26. anteisopentadecanoyl-cardiolipin synthase (rxn10341)
   2 Dianteisopentadecanoylphosphatidylglycerol <-> Glycerol + Anteisopentadecanoylcardiolipin (B. subtilis)  (cytosol)
   Genes: peg.1810

27. isopentadecanoyl-cardiolipin synthase (rxn10340)
   2 Diisopentadecanoylphosphatidylglycerol <-> Glycerol + Isopentadecanoylcardiolipin (B. subtilis)  (cytosol)
   Genes: peg.1810

28. stearoyl-cardiolipin synthase (rxn10336)
   2 Phosphatidylglycerol dioctadecanoyl <-> Glycerol + Stearoylcardiolipin (B. subtilis)  (cytosol)
   Genes: peg.1810

29. isotetradecanoyl-cardiolipin synthase (rxn10339)
   2 Diisotetradecanoylphosphatidylglycerol <-> Glycerol + Isotetradecanoylcardiolipin (B. subtilis)  (cytosol)
   Genes: peg.1810

30. myristoyl-cardiolipin synthase (rxn10335)
   2 Phosphatidylglycerol ditetradecanoyl <-> Glycerol + Myristoylcardiolipin (B. subtilis)  (cytosol)
   Genes: peg.1810

31. palmitoyl-cardiolipin synthase (rxn10334)
   2 Phosphatidylglycerol dihexadecanoyl <-> Glycerol + Palmitoylcardiolipin (B. subtilis)  (cytosol)
   Genes: peg.1810

32. Biomass (bio00052)
   34.7965 H2O + 40.1701 ATP + 0.00449723 NAD + 0.00449723 NADP + 0.00449723 CoA + 0.00449723 FAD + 0.00449723 Pyridoxal phosphate + 0.00449723 S-Adenosyl-L-methionine + 0.256013 L-Glutamate + 0.00449723 Heme + 0.00449723 Mn2+ + 0.595803 Glycine + 0.00449723 Zn2+ + 0.500058 L-Alanine + 0.209101 GTP + 0.333546 L-Lysine + 0.234679 L-Aspartate + 0.00449723 GSH + 0.00449723 Sulfate + 0.288275 L-Arginine + 0.129877 CTP + 0.256013 L-Glutamine + 0.209702 L-Serine + 0.00449723 TPP + 0.00449723 Cu2+ + 0.149341 L-Methionine + 0.140267 UTP + 0.00449723 Ca2+ + 0.0551573 L-Tryptophan + 0.180562 L-Phenylalanine + 0.134251 L-Tyrosine + 0.0889802 L-Cysteine + 0.00449723 Tetrahydrofolate + 0.00449723 Cl- + 0.438657 L-Leucine + 0.0124425 dATP + 0.00449723 Putrescine + 0.0926226 L-Histidine + 0.215426 L-Proline + 0.234679 L-Asparagine + 0.00449723 Co2+ + 0.411598 L-Valine + 0.246647 L-Threonine + 0.00449723 10-Formyltetrahydrofolate + 0.00449723 K+ + 0.00449723 Riboflavin + 0.0110518 dGTP + 0.00449723 Mg_Mg + 0.00449723 Spermidine + 0.282551 L-Isoleucine + 0.00449723 5-Methyltetrahydrofolate + 0.0110518 dCTP + 0.0124425 TTP + 0.0290879 Bactoprenyl diphosphate + 0.00449723 Fe2+ + 0.00449723 fe3 + 0.00449723 ACP + 0.0290879 core oligosaccharide lipid A + 0.010648 phosphatidylethanolamine dioctadecanoyl + 0.010648 Phosphatidylglycerol dioctadecanoyl + 0.00449723 Ubiquinone-8 + 0.0290879 Peptidoglycan polymer (n subunits) + 0.010648 Diisoheptadecanoylphosphatidylethanolamine + 0.010648 Dianteisoheptadecanoylphosphatidylethanolamine + 0.010648 Diisoheptadecanoylphosphatidylglycerol + 0.010648 Dianteisoheptadecanoylphosphatidylglycerol + 0.010648 Stearoylcardiolipin (B. subtilis) + 0.010648 Isoheptadecanoylcardiolipin (B. subtilis) + 0.010648 Anteisoheptadecanoylcardiolipin (B. subtilis) + Protein biosynthesis + DNA replication + RNA transcription -> 40 ADP + 39.9955 Phosphate + 0.602394 PPi + 40 H+ + Biomass + 0.00449723 apo-ACP + 0.0290879 Peptidoglycan polymer (n-1 subunits)  (cytosol)
   Genes: UNIVERSAL

33. Peptidoglycan subunit synthesis (rxn10199)
   Undecaprenyl-diphospho-N-acetylmuramoyl--N-acetylglucosamine-L-ala-D-glu-meso-2-6-diaminopimeloyl-D-ala-D-ala + Peptidoglycan polymer (n-1 subunits) <-> Bactoprenyl diphosphate + Peptidoglycan polymer (n subunits)  (cytosol)
   Genes: (peg.2233) or (peg.2454)

34. isohexadecanoyl-CDPdiacylglycerol-serine O-phosphatidyltransferase (rxn10231), EC 2.7.8.8
   L-Serine + CDP-1,2-diisohexadecanoylglycerol -> CMP + H+ + Diisohexadecanoylphosphatidylserine  (cytosol)
   Genes: peg.1272

35. isohexadecanoyl-phosphatidylserine decarboxylase (rxn10237), EC 4.1.1.65
   2 H+ + Diisohexadecanoylphosphatidylserine <-> CO2 + Diisohexadecanoylphosphatidylethanolamine  (cytosol)
   Genes: peg.2289

36. isohexadecanoyl-Diacylglycerol kinase (rxn10258), EC 2.7.1.107
   ATP + 1,2-Diisohexadecanoyl-sn-glycerol <-> ADP + 1,2-diisohexadecanoyl-sn-glycerol 3-phosphate  (cytosol)
   Genes: (peg.1405) or (peg.148)

37. isohexadecanoyl-glycerol-3-phosphate O-acyltransferase (rxn10210), EC 2.3.1.15
   Glycerol-3-phosphate + fa6coa -> CoA + 1-isohexadecanoyl-sn-glycerol 3-phosphate  (cytosol)
   Genes: (peg.1595 and peg.1976) or (peg.254)

38. 12-methyl-tridecanoyl-ACP:[acyl-carrier-protein] transferase (rxn05455), EC 2.3.1.0
   CoA + 12-methyl-tridecanoyl-ACP <-> fa1coa + ACP  (cytosol)
   Genes: peg.1593

39. isotetradecanoyl-glycerol-3-phosphate O-acyltransferase (rxn10207), EC 2.3.1.15
   Glycerol-3-phosphate + fa1coa -> CoA + 1-isotetradecanoyl-sn-glycerol 3-phosphate  (cytosol)
   Genes: (peg.1595 and peg.1976) or (peg.254)

40. isotetradecanoyl-1-acylglycerol-3-phosphate O-acyltransferase (rxn10216), EC 2.3.1.51
   fa1coa + 1-isotetradecanoyl-sn-glycerol 3-phosphate -> CoA + 1,2-diisotetradecanoyl-sn-glycerol 3-phosphate  (cytosol)
   Genes: peg.1959

41. isotetradecanoyl-Diacylglycerol kinase (rxn10255), EC 2.7.1.107
   ATP + 1,2-Diisotetradecanoyl-sn-glycerol <-> ADP + 1,2-diisotetradecanoyl-sn-glycerol 3-phosphate  (cytosol)
   Genes: (peg.1405) or (peg.148)

42. isotetradecanoyl-phosphatidate cytidylyltransferase (rxn10222), EC 2.7.7.41
   CTP + 1,2-diisotetradecanoyl-sn-glycerol 3-phosphate <-> PPi + CDP-1,2-diisotetradecanoylglycerol  (cytosol)
   Genes: peg.846

43. isotetradecanoyl-CDPdiacylglycerol-serine O-phosphatidyltransferase (rxn10228), EC 2.7.8.8
   L-Serine + CDP-1,2-diisotetradecanoylglycerol -> CMP + H+ + Diisotetradecanoylphosphatidylserine  (cytosol)
   Genes: peg.1272

44. isotetradecanoyl-phosphatidylserine decarboxylase (rxn10234), EC 4.1.1.65
   2 H+ + Diisotetradecanoylphosphatidylserine <-> CO2 + Diisotetradecanoylphosphatidylethanolamine  (cytosol)
   Genes: peg.2289

45. isotetradecanoyl-CDPdiacylglycerol:sn-glycerol-3-phosphate 3-phosphatidyltransferase (rxn10261), EC 2.7.8.5
   Glycerol-3-phosphate + CDP-1,2-diisotetradecanoylglycerol <-> CMP + Diisotetradecanoylphosphatidylglycerophosphate  (cytosol)
   Genes: peg.740

46. isotetradecanoyl-Phosphatidylglycerophosphate phosphohydrolase (rxn10267), EC 3.1.3.27
   H2O + Diisotetradecanoylphosphatidylglycerophosphate -> Phosphate + H+ + Diisotetradecanoylphosphatidylglycerol  (cytosol)
   Genes: peg.2126

47. tetradecanoyl-ACP:[acyl-carrier-protein] transferase (rxn05457), EC 2.3.1.1
   CoA + Myristoyl-ACP <-> Myristoyl-CoA + ACP  (cytosol)
   Genes: peg.1593

48. myristoyl-glycerol-3-phosphate O-acyltransferase (rxn10203), EC 2.3.1.15
   Glycerol-3-phosphate + Myristoyl-CoA -> CoA + 1-tetradecanoyl-sn-glycerol 3-phosphate  (cytosol)
   Genes: (peg.1595 and peg.1976) or (peg.254)

49. Lysophospholipase L1 (2-acylglycerophosphotidate, n-C14:0) (periplasm) (rxn08797), EC 3.1.1.5
   H2O + 1-tetradecanoyl-sn-glycerol 3-phosphate <-> H+ + Glycerol-3-phosphate + Myristic acid  (cytosol)
   Genes: peg.2419

50. glycerol-3-phosphate acyltransferase (C12:0) (rxn08546), EC 2.3.1.15
   Glycerol-3-phosphate + Dodecanoyl-ACP -> ACP + 1-dodecanoyl-sn-glycerol 3-phosphate  (cytosol)
   Genes: (peg.1595 and peg.1976) or (peg.254)

51. hexadecanoyl-ACP:[acyl-carrier-protein] transferase (rxn05458), EC 2.3.1.2
   CoA + hexadecanoyl-acp <-> Palmitoyl-CoA + ACP  (cytosol)
   Genes: peg.1593

52. palmitoyl-glycerol-3-phosphate O-acyltransferase (rxn10202), EC 2.3.1.15
   Glycerol-3-phosphate + Palmitoyl-CoA -> CoA + 1-hexadecanoyl-sn-glycerol 3-phosphate  (cytosol)
   Genes: (peg.1595 and peg.1976) or (peg.254)

53. Lysophospholipase L1 (2-acylglycerophosphotidate, n-C16:0) (periplasm) (rxn08799), EC 3.1.1.5
   H2O + 1-hexadecanoyl-sn-glycerol 3-phosphate <-> H+ + Glycerol-3-phosphate + Palmitate  (cytosol)
   Genes: peg.2419

54. Phosphatidylglycerol synthase (n-C16:1) (rxn09112), EC 2.7.8.5
   Glycerol-3-phosphate + CDP-1,2-dihexadec-9-enoylglycerol <-> CMP + Phosphatidylglycerophosphate dihexadec-9-enoyl  (cytosol)
   Genes: peg.740

55. phosphatidylglycerol phosphate phosphatase (n-C16:1) (rxn09105), EC 3.1.3.27
   H2O + Phosphatidylglycerophosphate dihexadec-9-enoyl -> Phosphate + H+ + Phosphatidylglycerol dihexadec-9-enoyl  (cytosol)
   Genes: peg.2126

56. Phospholipase A1 (phosphatidylglycerol, n-C16:1) (periplasm) (rxn09141), EC 3.1.1.32
   H2O + Phosphatidylglycerol dihexadec-9-enoyl <-> H+ + hexadecenoate + 2-Acyl-sn-glycero-3-phosphoglycerol hexadec-9-enoyl  (cytosol)
   Genes: peg.2476

57. Lysophospholipase L2 (2-acylglycerophosphoethanolamine, n-C16:1) (rxn08842), EC 3.1.1.5
   H2O + 2-Acyl-sn-glycero-3-phosphoethanolamine hexadec-9-enoyl <-> H+ + Glycerophosphoethanolamine + hexadecenoate  (cytosol)
   Genes: peg.2419

58. Lysophospholipase L1 (2-acylglycerophosphoethanolamine, n-C16:0) (periplasm) (rxn08806), EC 3.1.1.5
   H2O + 1-Acyl-sn-glycero-3-phosphoethanolamine hexadecanoyl <-> H+ + Palmitate + Glycerophosphoethanolamine  (cytosol)
   Genes: peg.2419

59. Lysophospholipase L2 (2-acylglycerophosphoethanolamine, n-C16:0) (rxn08841), EC 3.1.1.5
   H2O + 2-Acyl-sn-glycero-3-phosphoethanolamine (n-C16:0) <-> H+ + Palmitate + Glycerophosphoethanolamine  (cytosol)
   Genes: peg.2419

60. Phospholipase A1 (phosphatidylethanolamine, n-C16:0) (periplasm) (rxn09133), EC 3.1.1.32
   H2O + phosphatidylethanolamine dihexadecanoyl <-> H+ + Palmitate + 2-Acyl-sn-glycero-3-phosphoethanolamine (n-C16:0)  (cytosol)
   Genes: peg.2476

61. Phospholipase A1 (phosphatidylglycerol, n-C16:0) (periplasm) (rxn09140), EC 3.1.1.32
   H2O + Phosphatidylglycerol dihexadecanoyl <-> H+ + Palmitate + 2-Acyl-sn-glycero-3-phosphoglycerol hexadecanoyl  (cytosol)
   Genes: peg.2476

62. Lysophospholipase L1 (2-acylglycerophosphoglycerol, n-C16:0) (periplasm) (rxn08813), EC 3.1.1.5
   H2O + 1-Acyl-sn-glycero-3-phosphoglycerol hexadecanoyl <-> H+ + Palmitate + Glycerophosphoglycerol  (cytosol)
   Genes: peg.2419

63. Phospholipase A1 (phosphatidate, n-C16:0) (periplasm) (rxn09126), EC 3.1.1.32
   H2O + 1,2-dihexadecanoyl-sn-glycerol 3-phosphate <-> H+ + Palmitate + 2-hexadecanoyl-sn-glycerol 3-phosphate  (cytosol)
   Genes: peg.2476

64. Lysophospholipase L2 (2-acylglycerophosphoglycerol, n-C16:0) (rxn08848), EC 3.1.1.5
   H2O + 2-Acyl-sn-glycero-3-phosphoglycerol hexadecanoyl <-> H+ + Palmitate + Glycerophosphoglycerol  (cytosol)
   Genes: peg.2419

65. Phospholipase A2 (phosphatidylglycerol, n-C16:0) (periplasm) (rxn09161), EC 3.1.1.4
   H2O + Phosphatidylglycerol dihexadecanoyl <-> H+ + Palmitate + 1-Acyl-sn-glycero-3-phosphoglycerol hexadecanoyl  (cytosol)
   Genes: peg.2476

66. Phospholipase A2 (phosphatidate, n-C16:0) (periplasm) (rxn09147), EC 3.1.1.4
   H2O + 1,2-dihexadecanoyl-sn-glycerol 3-phosphate <-> H+ + Palmitate + 1-hexadecanoyl-sn-glycerol 3-phosphate  (cytosol)
   Genes: peg.2476

67. Phospholipase A2 (phosphatidylethanolamine, n-C16:0) (periplasm) (rxn09154), EC 3.1.1.4
   H2O + phosphatidylethanolamine dihexadecanoyl <-> H+ + Palmitate + 1-Acyl-sn-glycero-3-phosphoethanolamine hexadecanoyl  (cytosol)
   Genes: peg.2476

68. Lysophospholipase L2 (2-acylglycerophosphotidate, n-C16:0) (rxn08820), EC 3.1.1.5
   H2O + 2-hexadecanoyl-sn-glycerol 3-phosphate <-> H+ + Glycerol-3-phosphate + Palmitate  (cytosol)
   Genes: peg.2419

69. Lysophospholipase L1 (2-acylglycerophosphotidate, n-C16:1) (periplasm) (rxn08800), EC 3.1.1.5
   H2O + 1-hexadec-9-enoyl-sn-glycerol 3-phosphate <-> H+ + Glycerol-3-phosphate + hexadecenoate  (cytosol)
   Genes: peg.2419

70. anteisopentadecanoyl-glycerol-3-phosphate O-acyltransferase (rxn10209), EC 2.3.1.15
   Glycerol-3-phosphate + fa4coa -> CoA + 1-anteisopentadecanoyl-sn-glycerol 3-phosphate  (cytosol)
   Genes: (peg.1595 and peg.1976) or (peg.254)

71. anteisopentadecanoyl-1-acylglycerol-3-phosphate O-acyltransferase (rxn10218), EC 2.3.1.51
   fa4coa + 1-anteisopentadecanoyl-sn-glycerol 3-phosphate -> CoA + 1,2-dianteisopentadecanoyl-sn-glycerol 3-phosphate  (cytosol)
   Genes: peg.1959

72. anteisopentadecanoyl-Diacylglycerol kinase (rxn10257), EC 2.7.1.107
   ATP + 1,2-Dianteisopentadecanoyl-sn-glycerol <-> ADP + 1,2-dianteisopentadecanoyl-sn-glycerol 3-phosphate  (cytosol)
   Genes: (peg.1405) or (peg.148)

73. anteisopentadecanoyl-phosphatidate cytidylyltransferase (rxn10224), EC 2.7.7.41
   CTP + 1,2-dianteisopentadecanoyl-sn-glycerol 3-phosphate <-> PPi + CDP-1,2-dianteisopentadecanoylglycerol  (cytosol)
   Genes: peg.846

74. anteisopentadecanoyl-CDPdiacylglycerol-serine O-phosphatidyltransferase (rxn10230), EC 2.7.8.8
   L-Serine + CDP-1,2-dianteisopentadecanoylglycerol -> CMP + H+ + Dianteisopentadecanoylphosphatidylserine  (cytosol)
   Genes: peg.1272

75. anteisopentadecanoyl-phosphatidylserine decarboxylase (rxn10236), EC 4.1.1.65
   2 H+ + Dianteisopentadecanoylphosphatidylserine <-> CO2 + Dianteisopentadecanoylphosphatidylethanolamine  (cytosol)
   Genes: peg.2289

76. anteisopentadecanoyl-CDPdiacylglycerol:sn-glycerol-3-phosphate 3-phosphatidyltransferase (rxn10263), EC 2.7.8.5
   Glycerol-3-phosphate + CDP-1,2-dianteisopentadecanoylglycerol <-> CMP + Dianteisopentadecanoylphosphatidylglycerophosphate  (cytosol)
   Genes: peg.740

77. anteisopentadecanoyl-Phosphatidylglycerophosphate phosphohydrolase (rxn10269), EC 3.1.3.27
   H2O + Dianteisopentadecanoylphosphatidylglycerophosphate -> Phosphate + H+ + Dianteisopentadecanoylphosphatidylglycerol  (cytosol)
   Genes: peg.2126

78. Lysophospholipase L2 (2-acylglycerophosphotidate, n-C18:1) (rxn08823), EC 3.1.1.5
   H2O + 2-octadec-11-enoyl-sn-glycerol 3-phosphate <-> H+ + Glycerol-3-phosphate + octadecenoate  (cytosol)
   Genes: peg.2419

79. Lysophospholipase L2 (2-acylglycerophosphotidate, n-C14:1) (rxn08819), EC 3.1.1.5
   H2O + 2-tetradec-7-enoyl-sn-glycerol 3-phosphate <-> H+ + Glycerol-3-phosphate + tetradecenoate  (cytosol)
   Genes: peg.2419

80. Phosphatidylglycerol synthase (n-C18:0) (rxn09113), EC 2.7.8.5
   Glycerol-3-phosphate + CDP-1,2-dioctadecanoylglycerol <-> CMP + Phosphatidylglycerophosphate dioctadecanoyl  (cytosol)
   Genes: peg.740

81. phosphatidylglycerol phosphate phosphatase (n-C18:0) (rxn09106), EC 3.1.3.27
   H2O + Phosphatidylglycerophosphate dioctadecanoyl -> Phosphate + H+ + Phosphatidylglycerol dioctadecanoyl  (cytosol)
   Genes: peg.2126

82. Phospholipase A2 (phosphatidylglycerol, n-C18:0) (periplasm) (rxn09163), EC 3.1.1.4
   H2O + Phosphatidylglycerol dioctadecanoyl <-> H+ + ocdca + 1-Acyl-sn-glycero-3-phosphoglycerol octadecanoyl  (cytosol)
   Genes: peg.2476

83. Phospholipase A2 (phosphatidate, n-C18:0) (periplasm) (rxn09149), EC 3.1.1.4
   H2O + 1,2-dioctadecanoyl-sn-glycerol 3-phosphate <-> H+ + ocdca + 1-octadecanoyl-sn-glycerol 3-phosphate  (cytosol)
   Genes: peg.2476

84. fatty-acid--CoA ligase (octadecanoate) (rxn09449), EC 6.2.1.3
   ATP + CoA + H+ + ocdca -> PPi + AMP + strcoa  (cytosol)
   Genes: (peg.150) or (peg.1753)

85. stearoyl-1-acylglycerol-3-phosphate O-acyltransferase (rxn10213), EC 2.3.1.51
   strcoa + 1-octadecanoyl-sn-glycerol 3-phosphate -> CoA + 1,2-dioctadecanoyl-sn-glycerol 3-phosphate  (cytosol)
   Genes: peg.1959

86. CDP-diacylglycerol synthetase (n-C18:0) (rxn08311), EC 2.7.7.41
   CTP + 1,2-dioctadecanoyl-sn-glycerol 3-phosphate <-> PPi + CDP-1,2-dioctadecanoylglycerol  (cytosol)
   Genes: peg.846

87. Phosphatidylserine syntase (n-C18:0) (rxn09210), EC 2.7.8.8
   L-Serine + CDP-1,2-dioctadecanoylglycerol -> CMP + H+ + phosphatidylserine dioctadecanoyl  (cytosol)
   Genes: peg.1272

88. Phosphatidylserine decarboxylase (n-C18:0) (rxn09202), EC 4.1.1.65
   2 H+ + phosphatidylserine dioctadecanoyl <-> CO2 + phosphatidylethanolamine dioctadecanoyl  (cytosol)
   Genes: peg.2289

89. Phospholipase A1 (phosphatidylethanolamine, n-C18:0) (periplasm) (rxn09135), EC 3.1.1.32
   H2O + phosphatidylethanolamine dioctadecanoyl <-> H+ + ocdca + 2-Acyl-sn-glycero-3-phosphoethanolamine (n-C18:0)  (cytosol)
   Genes: peg.2476

90. Lysophospholipase L1 (2-acylglycerophosphoglycerol, n-C18:0) (periplasm) (rxn08815), EC 3.1.1.5
   H2O + 1-Acyl-sn-glycero-3-phosphoglycerol octadecanoyl <-> H+ + ocdca + Glycerophosphoglycerol  (cytosol)
   Genes: peg.2419

91. Lysophospholipase L2 (2-acylglycerophosphoethanolamine, n-C18:0) (rxn08843), EC 3.1.1.5
   H2O + 2-Acyl-sn-glycero-3-phosphoethanolamine (n-C18:0) <-> H+ + Glycerophosphoethanolamine + ocdca  (cytosol)
   Genes: peg.2419

92. Lysophospholipase L1 (2-acylglycerophosphoethanolamine, n-C16:1) (periplasm) (rxn08807), EC 3.1.1.5
   H2O + 1-Acyl-sn-glycero-3-phosphoethanolamine hexadec-9-enoyl <-> H+ + Glycerophosphoethanolamine + hexadecenoate  (cytosol)
   Genes: peg.2419

93. Lysophospholipase L1 (2-acylglycerophosphoethanolamine, n-C18:1) (periplasm) (rxn08809), EC 3.1.1.5
   H2O + L-2-Lysophosphatidylethanolamine <-> H+ + Glycerophosphoethanolamine + octadecenoate  (cytosol)
   Genes: peg.2419

94. Lysophospholipase L2 (2-acylglycerophosphoethanolamine, n-C18:1) (rxn08844), EC 3.1.1.5
   H2O + 2-Acyl-sn-glycero-3-phosphoethanolamine octadec-11-enoyl <-> H+ + Glycerophosphoethanolamine + octadecenoate  (cytosol)
   Genes: peg.2419

95. Lysophospholipase L1 (2-acylglycerophosphoethanolamine, n-C14:0) (periplasm) (rxn08804), EC 3.1.1.5
   H2O + 1-Acyl-sn-glycero-3-phosphoethanolamine tetradecanoyl <-> H+ + Glycerophosphoethanolamine + Myristic acid  (cytosol)
   Genes: peg.2419

96. Lysophospholipase L2 (2-acylglycerophosphoethanolamine, n-C14:0) (rxn08839), EC 3.1.1.5
   H2O + 2-Acyl-sn-glycero-3-phosphoethanolamine tetradecanoyl <-> H+ + Glycerophosphoethanolamine + Myristic acid  (cytosol)
   Genes: peg.2419

97. Lysophospholipase L1 (2-acylglycerophosphoethanolamine, n-C14:1) (periplasm) (rxn08805), EC 3.1.1.5
   H2O + 1-Acyl-sn-glycero-3-phosphoethanolamine tetradec-7-enoyl <-> H+ + Glycerophosphoethanolamine + tetradecenoate  (cytosol)
   Genes: peg.2419

98. Lysophospholipase L2 (2-acylglycerophosphoethanolamine, n-C12:0) (rxn08838), EC 3.1.1.5
   H2O + 2-Acyl-sn-glycero-3-phosphoethanolamine dodecanoyl <-> H+ + Glycerophosphoethanolamine + ddca  (cytosol)
   Genes: peg.2419

99. Lysophospholipase L1 (2-acylglycerophosphoethanolamine, n-C12:0) (periplasm) (rxn08803), EC 3.1.1.5
   H2O + 1-Acyl-sn-glycero-3-phosphoethanolamine dodecanoyl <-> H+ + Glycerophosphoethanolamine + ddca  (cytosol)
   Genes: peg.2419

100. Lysophospholipase L2 (2-acylglycerophosphoethanolamine, n-C14:1) (rxn08840), EC 3.1.1.5
   H2O + 2-Acyl-sn-glycero-3-phosphoethanolamine tetradec-7-enoyl <-> H+ + Glycerophosphoethanolamine + tetradecenoate  (cytosol)
   Genes: peg.2419

101. Phospholipase A2 (phosphatidate, n-C14:1) (periplasm) (rxn09146), EC 3.1.1.4
   H2O + 1,2-ditetradec-7-enoyl-sn-glycerol 3-phosphate <-> H+ + tetradecenoate + 1-tetradec-7-enoyl-sn-glycerol 3-phosphate  (cytosol)
   Genes: peg.2476

102. Phospholipase A1 (phosphatidylglycerol, n-C14:1) (periplasm) (rxn09139), EC 3.1.1.32
   H2O + Phosphatidylglycerol ditetradec-7-enoyl <-> H+ + tetradecenoate + 2-Acyl-sn-glycero-3-phosphoglycerol tetradec-7-enoyl  (cytosol)
   Genes: peg.2476

103. Phospholipase A1 (phosphatidate, n-C14:1) (periplasm) (rxn09125), EC 3.1.1.32
   H2O + 1,2-ditetradec-7-enoyl-sn-glycerol 3-phosphate <-> H+ + tetradecenoate + 2-tetradec-7-enoyl-sn-glycerol 3-phosphate  (cytosol)
   Genes: peg.2476

104. Phospholipase A1 (phosphatidylethanolamine, n-C14:1) (periplasm) (rxn09132), EC 3.1.1.32
   H2O + phosphatidylethanolamine ditetradec-7-enoyl <-> H+ + tetradecenoate + 2-Acyl-sn-glycero-3-phosphoethanolamine tetradec-7-enoyl  (cytosol)
   Genes: peg.2476

105. Lysophospholipase L1 (2-acylglycerophosphotidate, n-C14:1) (periplasm) (rxn08798), EC 3.1.1.5
   H2O + 1-tetradec-7-enoyl-sn-glycerol 3-phosphate <-> H+ + Glycerol-3-phosphate + tetradecenoate  (cytosol)
   Genes: peg.2419

106. glycerol-3-phosphate acyltransferase (C18:0) (rxn08551), EC 2.3.1.15
   Glycerol-3-phosphate + Octadecanoyl-ACP -> ACP + 1-octadecanoyl-sn-glycerol 3-phosphate  (cytosol)
   Genes: (peg.1595 and peg.1976) or (peg.254)

107. 13-methyl-tetra-decanoyl-ACP:[acyl-carrier-protein] transferase (rxn05453), EC 2.3.1.0
   CoA + 13-methyl-tetra-decanoyl-ACP <-> fa3coa + ACP  (cytosol)
   Genes: peg.1593

108. isopentadecanoyl-1-acylglycerol-3-phosphate O-acyltransferase (rxn10217), EC 2.3.1.51
   fa3coa + 1-isopentadecanoyl-sn-glycerol 3-phosphate -> CoA + 1,2-diisopentadecanoyl-sn-glycerol 3-phosphate  (cytosol)
   Genes: peg.1959

109. isopentadecanoyl-Diacylglycerol kinase (rxn10256), EC 2.7.1.107
   ATP + 1,2-Diisopentadecanoyl-sn-glycerol <-> ADP + 1,2-diisopentadecanoyl-sn-glycerol 3-phosphate  (cytosol)
   Genes: (peg.1405) or (peg.148)

110. isopentadecanoyl-phosphatidate cytidylyltransferase (rxn10223), EC 2.7.7.41
   CTP + 1,2-diisopentadecanoyl-sn-glycerol 3-phosphate <-> PPi + CDP-1,2-diisopentadecanoylglycerol  (cytosol)
   Genes: peg.846

111. isopentadecanoyl-CDPdiacylglycerol:sn-glycerol-3-phosphate 3-phosphatidyltransferase (rxn10262), EC 2.7.8.5
   Glycerol-3-phosphate + CDP-1,2-diisopentadecanoylglycerol <-> CMP + Diisopentadecanoylphosphatidylglycerophosphate  (cytosol)
   Genes: peg.740

112. isopentadecanoyl-Phosphatidylglycerophosphate phosphohydrolase (rxn10268), EC 3.1.3.27
   H2O + Diisopentadecanoylphosphatidylglycerophosphate -> Phosphate + H+ + Diisopentadecanoylphosphatidylglycerol  (cytosol)
   Genes: peg.2126

113. isopentadecanoyl-CDPdiacylglycerol-serine O-phosphatidyltransferase (rxn10229), EC 2.7.8.8
   L-Serine + CDP-1,2-diisopentadecanoylglycerol -> CMP + H+ + Diisopentadecanoylphosphatidylserine  (cytosol)
   Genes: peg.1272

114. isopentadecanoyl-phosphatidylserine decarboxylase (rxn10235), EC 4.1.1.65
   2 H+ + Diisopentadecanoylphosphatidylserine <-> CO2 + Diisopentadecanoylphosphatidylethanolamine  (cytosol)
   Genes: peg.2289

115. isopentadecanoyl-glycerol-3-phosphate O-acyltransferase (rxn10208), EC 2.3.1.15
   Glycerol-3-phosphate + fa3coa -> CoA + 1-isopentadecanoyl-sn-glycerol 3-phosphate  (cytosol)
   Genes: (peg.1595 and peg.1976) or (peg.254)

116. 14-methyl-hexa-decanoyl-ACP:[acyl-carrier-protein] transferase (rxn05452), EC 2.3.1.0
   CoA + 14-methyl-hexa-decanoyl-ACP <-> fa12coa + ACP  (cytosol)
   Genes: peg.1593

117. anteisoheptadecanoyl-1-acylglycerol-3-phosphate O-acyltransferase (rxn10215), EC 2.3.1.51
   fa12coa + 1-anteisoheptadecanoyl-sn-glycerol 3-phosphate -> CoA + 1,2-dianteisoheptadecanoyl-sn-glycerol 3-phosphate  (cytosol)
   Genes: peg.1959

118. anteisoheptadecanoyl-Diacylglycerol kinase (rxn10254), EC 2.7.1.107
   ATP + 1,2-Dianteisoheptadecanoyl-sn-glycerol <-> ADP + 1,2-dianteisoheptadecanoyl-sn-glycerol 3-phosphate  (cytosol)
   Genes: (peg.1405) or (peg.148)

119. anteisoheptadecanoyl-phosphatidate cytidylyltransferase (rxn10221), EC 2.7.7.41
   CTP + 1,2-dianteisoheptadecanoyl-sn-glycerol 3-phosphate <-> PPi + CDP-1,2-dianteisoheptadecanoylglycerol  (cytosol)
   Genes: peg.846

120. anteisoheptadecanoyl-CDPdiacylglycerol-serine O-phosphatidyltransferase (rxn10227), EC 2.7.8.8
   L-Serine + CDP-1,2-dianteisoheptadecanoylglycerol -> CMP + H+ + Dianteisoheptadecanoylphosphatidylserine  (cytosol)
   Genes: peg.1272

121. anteisoheptadecanoyl-phosphatidylserine decarboxylase (rxn10233), EC 4.1.1.65
   2 H+ + Dianteisoheptadecanoylphosphatidylserine <-> CO2 + Dianteisoheptadecanoylphosphatidylethanolamine  (cytosol)
   Genes: peg.2289

122. anteisoheptadecanoyl-CDPdiacylglycerol:sn-glycerol-3-phosphate 3-phosphatidyltransferase (rxn10260), EC 2.7.8.5
   Glycerol-3-phosphate + CDP-1,2-dianteisoheptadecanoylglycerol <-> CMP + Dianteisoheptadecanoylphosphatidylglycerophosphate  (cytosol)
   Genes: peg.740

123. anteisoheptadecanoyl-Phosphatidylglycerophosphate phosphohydrolase (rxn10266), EC 3.1.3.27
   H2O + Dianteisoheptadecanoylphosphatidylglycerophosphate -> Phosphate + H+ + Dianteisoheptadecanoylphosphatidylglycerol  (cytosol)
   Genes: peg.2126

124. anteisoheptadecanoyl-glycerol-3-phosphate O-acyltransferase (rxn10206), EC 2.3.1.15
   Glycerol-3-phosphate + fa12coa -> CoA + 1-anteisoheptadecanoyl-sn-glycerol 3-phosphate  (cytosol)
   Genes: (peg.1595 and peg.1976) or (peg.254)